A KEGG organism pathway
Organism: Serratia rhizosphaerae (Prokaryotes > Bacteria > Enterobacteria > Serratia) (part 9 of 10)
Derived from the reference map by orthology, which does not show that the pathway is active here.

Further reactions:
Biotinyl-5'-AMP <=> Holo-[carboxylase]. Biotinyl-5'-AMP + Apo-[carboxylase] <=> AMP + Holo-[carboxylase] (R05145, EC 6.3.4.15). Catalysed by BirA family transcriptional regulator, biotin operon repressor / biotin---[acetyl-CoA-carboxylase] ligase: birA.
(S)-Allantoin <=> (R)(-)-Allantoin (R03925, EC 5.1.99.3). Catalysed by allantoin racemase: hpxA (FO014_01680).
Allantoate <=> (S)-Ureidoglycine. Allantoate + H2O <=> (S)-Ureidoglycine + Ammonia + CO2 (R02423, EC 3.5.3.9). Catalysed by allantoate deiminase: hpxK (FO014_01620).
Urea <=> Urea-1-carboxylate. ATP + Urea + HCO3- <=> ADP + Orthophosphate + Urea-1-carboxylate (R00774, EC 6.3.4.6). Catalysed by urea/guanidine carboxylase: uca (FO014_03350).
Urea-1-carboxylate <=> CO2. Urea-1-carboxylate + H2O <=> 2 CO2 + 2 Ammonia (R00005, EC 3.5.1.54). Catalysed by allophanate hydrolase: atzF (FO014_03355).
HCO3- <=> CO2. HCO3- + H+ <=> CO2 + H2O (R10092, EC 4.2.1.1). Catalysed by carbonic anhydrase: FO014_08460, FO014_14725; carbonic anhydrase: FO014_12280.
(S)-Ureidoglycine <=> Glycine. (S)-Ureidoglycine + Glyoxylate <=> Glycine + Oxalureate (R10908, EC 2.6.1.112). Catalysed by (S)-ureidoglycine---glyoxylate transaminase: FO014_01625.
Maltose <=> D-Glucose. Maltose + H2O <=> 2 D-Glucose (R00028, EC 3.2.1.20). Catalysed by alpha-glucosidase: malZ, FO014_16475.
Maltose <=> D-Glucose. Amylose + n D-Glucose <=> n Maltose (R05196, EC 2.4.1.25). Catalysed by 4-alpha-glucanotransferase: malQ.
S-Adenosyl-L-homocysteine <=> S-Inosyl-L-homocysteine. S-Adenosyl-L-homocysteine + H2O <=> S-Inosyl-L-homocysteine + Ammonia (R00193, EC 3.5.4.28). Catalysed by 5-methylthioadenosine/S-adenosylhomocysteine deaminase: FO014_16530.
Tetrahydrobiopterin <=> 7,8-Dihydrobiopterin. Tetrahydrobiopterin + NADP+ <=> 7,8-Dihydrobiopterin + NADPH + H+ (R11765, EC 1.5.1.3). Catalysed by dihydrofolate reductase: folA.
O-Acetyl-L-serine <=> S-Sulfo-L-cysteine. O-Acetyl-L-serine + Thiosulfate <=> S-Sulfo-L-cysteine + Acetate (R03132, EC 2.5.1.144). Catalysed by S-sulfo-L-cysteine synthase (O-acetyl-L-serine-dependent): cysM (FO014_17140).
Naringenin <=> Naringenin 7-O-beta-D-glucoside. Naringenin 7-O-beta-D-glucoside + H2O <=> Naringenin + beta-D-Glucose (R13081, EC 3.2.1.21). Catalysed by beta-glucosidase: bglX, FO014_21865.
L-2,4-Diaminobutanoate <=> 1,3-Diaminopropane. L-2,4-Diaminobutanoate <=> 1,3-Diaminopropane + CO2 (R07650, EC 4.1.1.86). Catalysed by L-2,4-diaminobutyrate decarboxylase: FO014_21945.
(S)-4-Hydroxymandelonitrile <=> Dhurrin. Dhurrin + H2O <=> (S)-4-Hydroxymandelonitrile + beta-D-Glucose (R10035, EC 3.2.1.21). Catalysed by beta-glucosidase: bglX, FO014_21865.
3-Dehydrosphinganine <=> Oxidized ceramide. 3-Dehydrosphinganine + Acyl-CoA <=> Oxidized ceramide + CoA (R13552, EC 2.3.1.-). Catalysed by bacterial ceramide synthase: FO014_13765.
Galactosylceramide <=> Sulfatide. Sulfatide + H2O <=> Galactosylceramide + Sulfate (R04856, EC 3.1.6.1). Catalysed by arylsulfatase: FO014_07125.
Reduced FMN <=> FMN. Reduced FMN + NADP+ <=> FMN + NADPH + H+ (R05706, EC 1.5.1.38, 1.5.1.39). Catalysed by FMN reductase: ssuE; FMN reductase [NAD(P)H]: FO014_13125.
Reduced FMN <=> Prenylated FMNH2. Dimethylallyl phosphate + Reduced FMN <=> Prenylated FMNH2 + Orthophosphate (R11225, EC 2.5.1.129). Catalysed by flavin prenyltransferase: FO014_17725.
2-Hydroxyhepta-2,4-dienedioate <=> 2,4-Dihydroxyhept-2-enedioate. 2-Hydroxyhepta-2,4-dienedioate + H2O <=> 2,4-Dihydroxyhept-2-enedioate (R06897, EC 4.2.1.-). Catalysed by 2-oxo-hept-3-ene-1,7-dioate hydratase: hpaH (FO014_07060).
2-Oxohept-3-enedioate <=> 2,4-Dihydroxyhept-2-enedioate. 2-Oxohept-3-enedioate + H2O <=> 2,4-Dihydroxyhept-2-enedioate (R04132, EC 4.2.1.-). Catalysed by 2-oxo-hept-3-ene-1,7-dioate hydratase: hpaH.
L-Ribulose 5-phosphate <=> L-Ribulose. ATP + L-Ribulose <=> ADP + L-Ribulose 5-phosphate (R02439, EC 2.7.1.16). Catalysed by L-ribulokinase: FO014_21260.
Formaldehyde <=> Formate. Formaldehyde + NAD+ + H2O <=> Formate + NADH + H+ (R00604, EC 1.2.1.46). Catalysed by glutathione-independent formaldehyde dehydrogenase: fdhA (FO014_21825).
S-(Hydroxymethyl)glutathione <=> S-Formylglutathione. S-(Hydroxymethyl)glutathione + NAD+ <=> S-Formylglutathione + NADH + H+ (R06983, EC 1.1.1.284). Catalysed by S-(hydroxymethyl)glutathione dehydrogenase / alcohol dehydrogenase: FO014_02705.
S-Formylglutathione <=> Formate. S-Formylglutathione + H2O <=> Formate + Glutathione (R00527, EC 3.1.2.12). Catalysed by S-formylglutathione hydrolase: fghA (FO014_02710).
Trimethylamine <=> Trimethylamine N-oxide. Trimethylamine + 2 Ferricytochrome c + H2O <=> Trimethylamine N-oxide + 2 Ferrocytochrome c + 2 H+ (R02560, EC 1.7.2.3). Catalysed by trimethylamine-N-oxide reductase (cytochrome c): torA (FO014_18400).
D-Galacturonate <=> D-Galactaro-1,5-lactone. D-Galacturonate + NAD+ <=> D-Galactaro-1,5-lactone + NADH + H+ (R10841, EC 1.1.1.203). Catalysed by uronate dehydrogenase: FO014_09445.
Molybdoenzyme molybdenum cofactor <=> Guanylyl molybdenum cofactor. Molybdoenzyme molybdenum cofactor + GTP <=> Guanylyl molybdenum cofactor + Diphosphate (R11581, EC 2.7.7.77). Catalysed by molybdenum cofactor guanylyltransferase: mobA (FO014_10230).
Molybdoenzyme molybdenum cofactor <=> Cytidylyl molybdenum cofactor. Molybdoenzyme molybdenum cofactor + CTP <=> Cytidylyl molybdenum cofactor + Diphosphate (R11582, EC 2.7.7.76). Catalysed by molybdenum cofactor cytidylyltransferase: FO014_06535, FO014_14560.
5-Oxoproline <=> L-Glutamate. ATP + 5-Oxoproline + 2 H2O <=> ADP + Orthophosphate + L-Glutamate (R00251, EC 3.5.2.9). Catalysed by 5-oxoprolinase (ATP-hydrolysing) subunit A: pxpA (FO014_04075); 5-oxoprolinase (ATP-hydrolysing) subunit B: pxpB (FO014_04085); 5-oxoprolinase (ATP-hydrolysing) subunit C: FO014_04080.
Propanoate <=> Propanoyl-CoA. ATP + Propanoate + CoA <=> AMP + Diphosphate + Propanoyl-CoA (R00925, EC 6.2.1.1). Catalysed by acetyl-CoA synthetase: acs.
Propanoate <=> Propanoyl phosphate. ATP + Propanoate <=> ADP + Propanoyl phosphate (R01353, EC 2.7.2.1). Catalysed by acetate kinase: FO014_17810.
D-Galactosamine 6-phosphate <=> D-Tagatose 6-phosphate. D-Galactosamine 6-phosphate + H2O <=> D-Tagatose 6-phosphate + Ammonia (R08365, EC 3.5.99.-). Catalysed by D-galactosamine 6-phosphate deaminase/isomerase: FO014_20310.
D-Tagatose 6-phosphate <=> D-Tagatose 1,6-bisphosphate. D-Tagatose 6-phosphate + ATP <=> D-Tagatose 1,6-bisphosphate + ADP (R03236, EC 2.7.1.11). Catalysed by 6-phosphofructokinase 1: pfkA, FO014_21340.
D-Tagatose 1,6-bisphosphate <=> D-Glyceraldehyde 3-phosphate. D-Tagatose 1,6-bisphosphate <=> Glycerone phosphate + D-Glyceraldehyde 3-phosphate (R01069, EC 4.1.2.40). Catalysed by tagatose 1,6-diphosphate aldolase GatY/KbaY: kbaY (FO014_20315); D-tagatose-1,6-bisphosphate aldolase subunit GatZ/KbaZ: kbaZ (FO014_20285).
D-Tagatose 6-phosphate <=> D-Tagatose 1,6-bisphosphate. CTP + D-Tagatose 6-phosphate <=> CDP + D-Tagatose 1,6-bisphosphate (R03237, EC 2.7.1.11). Catalysed by 6-phosphofructokinase 1: pfkA, FO014_21340.
D-Tagatose 6-phosphate <=> D-Tagatose 1,6-bisphosphate. UTP + D-Tagatose 6-phosphate <=> UDP + D-Tagatose 1,6-bisphosphate (R03238, EC 2.7.1.11). Catalysed by 6-phosphofructokinase 1: pfkA, FO014_21340.
D-Tagatose 6-phosphate <=> D-Tagatose 1,6-bisphosphate. ITP + D-Tagatose 6-phosphate <=> IDP + D-Tagatose 1,6-bisphosphate (R03239, EC 2.7.1.11). Catalysed by 6-phosphofructokinase 1: pfkA, FO014_21340.
myo-Inositol 4-phosphate <=> myo-Inositol. myo-Inositol 4-phosphate + H2O <=> myo-Inositol + Orthophosphate (R01186, EC 3.1.3.25). Catalysed by myo-inositol-1(or 4)-monophosphatase: FO014_10000, suhB.
Glycerone <=> Glycerone phosphate. Phosphoenolpyruvate + Glycerone <=> Pyruvate + Glycerone phosphate (R01012, EC 2.7.1.121). Catalysed by phosphoenolpyruvate---glycerone phosphotransferase subunit DhaK: dhaK (FO014_13010), FO014_17045; phosphoenolpyruvate---glycerone phosphotransferase subunit DhaL: dhaL (FO014_13015), dhaL (FO014_17050); phosphoenolpyruvate---glycerone phosphotransferase subunit DhaM: dhaM (FO014_13020).
Putrescine <=> N-Acetylputrescine. Acetyl-CoA + Putrescine <=> CoA + N-Acetylputrescine (R01154, EC 2.3.1.57). Catalysed by diamine N-acetyltransferase: speG (FO014_16835).
Putrescine <=> 4-Aminobutyraldehyde. Putrescine + Pyruvate <=> 4-Aminobutyraldehyde + L-Alanine (R08714, EC 2.6.1.113). Catalysed by putrescine---pyruvate transaminase: FO014_07250.
3,4-Dihydroxymandelaldehyde <=> 3,4-Dihydroxyphenylethyleneglycol. 3,4-Dihydroxyphenylethyleneglycol + NAD+ <=> 3,4-Dihydroxymandelaldehyde + NADH + H+ (R04880, EC 1.1.1.1). Catalysed by S-(hydroxymethyl)glutathione dehydrogenase / alcohol dehydrogenase: FO014_02705; acetaldehyde dehydrogenase / alcohol dehydrogenase: adhE; alcohol dehydrogenase, propanol-preferring: adhP; alcohol dehydrogenase: yiaY (FO014_16265).
Creatinine <=> N-Methylhydantoin. Creatinine + H2O <=> N-Methylhydantoin + Ammonia (R02922, EC 3.5.4.21). Catalysed by cytosine/creatinine deaminase: FO014_11425.
L-Glutamate 5-semialdehyde <=> L-Glutamate. L-Glutamate 5-semialdehyde + NAD+ + H2O <=> L-Glutamate + NADH + H+ (R00245, EC 1.2.1.88). Catalysed by RHH-type transcriptional regulator, proline utilization regulon repressor / proline dehydrogenase / delta 1-pyrroline-5-carboxylate dehydrogenase: putA.
3'-Phosphoadenylyl sulfate <=> Adenylyl sulfate. 3'-Phosphoadenylyl sulfate + H2O <=> Adenylyl sulfate + Orthophosphate (R00508, EC 3.1.3.7). Catalysed by 3'(2'), 5'-bisphosphate nucleotidase: cysQ (FO014_08135).
Parapyruvate <=> Pyruvate. Parapyruvate <=> 2 Pyruvate (R00008, EC 4.1.3.17). Catalysed by 4-hydroxy-4-methyl-2-oxoglutarate aldolase: ligK (FO014_00030).
D-Galactose <=> D-Tagatose (R13545, EC 5.3.1.4). Catalysed by L-arabinose isomerase: araA.
Lactose <=> alpha-D-Glucose + D-Galactose. Lactose + H2O <=> alpha-D-Glucose + D-Galactose (R01678, EC 3.2.1.23). Catalysed by beta-galactosidase: FO014_05260.
Raffinose <=> Sucrose. Raffinose + H2O <=> D-Galactose + Sucrose (R01103, EC 3.2.1.22). Catalysed by alpha-galactosidase: FO014_06665.
Raffinose <=> Melibiose. Raffinose + H2O <=> Melibiose + D-Fructose (R02410, EC 3.2.1.26). Catalysed by beta-fructofuranosidase: FO014_00080, FO014_13180.
Melibiose <=> D-Glucose. Melibiose + H2O <=> D-Galactose + D-Glucose (R01101, EC 3.2.1.22). Catalysed by alpha-galactosidase: FO014_06665.
Stachyose <=> D-Gal alpha 1->6D-Gal alpha 1->6D-Glucose. Stachyose + H2O <=> D-Gal alpha 1->6D-Gal alpha 1->6D-Glucose + D-Fructose (R03635, EC 3.2.1.26). Catalysed by beta-fructofuranosidase: FO014_00080, FO014_13180.
D-Gal alpha 1->6D-Gal alpha 1->6D-Glucose <=> D-Galactose. D-Gal alpha 1->6D-Gal alpha 1->6D-Glucose + H2O <=> D-Galactose + Melibiose (R05549, EC 3.2.1.22). Catalysed by alpha-galactosidase: FO014_06665.
Raffinose <=> Stachyose. Stachyose + H2O <=> Raffinose + D-Galactose (R03634, EC 3.2.1.22). Catalysed by alpha-galactosidase: FO014_06665.
sn-Glycerol 3-phosphate <=> Glycerone phosphate. sn-Glycerol 3-phosphate + NAD+ <=> Glycerone phosphate + NADH + H+ (R00842, EC 1.1.1.94). Catalysed by glycerol-3-phosphate dehydrogenase (NAD(P)+): gpsA (FO014_10625).
sn-Glycerol 3-phosphate <=> Glycerone phosphate. sn-Glycerol 3-phosphate + NADP+ <=> Glycerone phosphate + NADPH + H+ (R00844, EC 1.1.1.94). Catalysed by glycerol-3-phosphate dehydrogenase (NAD(P)+): gpsA.
sn-Glycerol 3-phosphate <=> Glycerol. ATP + Glycerol <=> ADP + sn-Glycerol 3-phosphate (R00847, EC 2.7.1.30). Catalysed by glycerol kinase: glpK (FO014_10700), FO014_13565.
sn-Glycerol 3-phosphate <=> Glycerone phosphate. sn-Glycerol 3-phosphate + FAD <=> Glycerone phosphate + FADH2 (R00848, EC 1.1.5.3). Catalysed by glycerol-3-phosphate dehydrogenase: glpA (FO014_09080), FO014_11210; glycerol-3-phosphate dehydrogenase subunit B: glpB (FO014_09075); glycerol-3-phosphate dehydrogenase subunit C: glpC (FO014_09070).
sn-Glycerol 3-phosphate <=> 1-Acyl-sn-glycerol 3-phosphate. Acyl phosphate + sn-Glycerol 3-phosphate <=> 1-Acyl-sn-glycerol 3-phosphate + Orthophosphate (R12241, EC 2.3.1.275). Catalysed by acyl phosphate:glycerol-3-phosphate acyltransferase: plsY (FO014_12935).
1-Organyl-2-lyso-sn-glycero-3-phosphocholine <=> 1-Radyl-2-acyl-sn-glycero-3-phosphocholine. 1-Radyl-2-acyl-sn-glycero-3-phosphocholine + H2O <=> 1-Organyl-2-lyso-sn-glycero-3-phosphocholine + Carboxylate (R07387, EC 3.1.1.4). Catalysed by phospholipase A1/A2: pldA.
1,2-Diacyl-sn-glycerol <=> Phosphatidate. ATP + 1,2-Diacyl-sn-glycerol <=> ADP + Phosphatidate (R02240, EC 2.7.1.107). Catalysed by diacylglycerol kinase (ATP): FO014_12050, FO014_13770.
N-Acetyl-D-glucosamine 6-phosphate <=> D-Glucosamine 6-phosphate. N-Acetyl-D-glucosamine 6-phosphate + H2O <=> D-Glucosamine 6-phosphate + Acetate (R02059, EC 3.5.1.25). Catalysed by N-acetylglucosamine-6-phosphate deacetylase: nagA (FO014_04210).
N-Acetyl-D-glucosamine 6-phosphate <=> N-Acetylmuramic acid 6-phosphate. (R)-Lactate + N-Acetyl-D-glucosamine 6-phosphate <=> N-Acetylmuramic acid 6-phosphate + H2O (R08555, EC 4.2.1.126). Catalysed by N-acetylmuramic acid 6-phosphate etherase: murQ (FO014_16250).
3-(Methylthio)propanoate <=> 1,2-Dihydroxy-5-(methylthio)pent-1-en-3-one. 1,2-Dihydroxy-5-(methylthio)pent-1-en-3-one + Oxygen <=> 3-(Methylthio)propanoate + Formate + CO (R07363, EC 1.13.11.53). Catalysed by 1,2-dihydroxy-3-keto-5-methylthiopentene dioxygenase: FO014_05445.
Phytic acid <=> Inositol 1,2,3,5,6-pentakisphosphate. Phytic acid + H2O <=> Inositol 1,2,3,5,6-pentakisphosphate + Orthophosphate (R03372, EC 3.1.3.26). Catalysed by 4-phytase / acid phosphatase: FO014_10010.
Lactosylceramide <=> Globotriaosylceramide. H2O + Globotriaosylceramide <=> D-Galactose + Lactosylceramide (R05961, EC 3.2.1.22). Catalysed by alpha-galactosidase: FO014_06665.
Globotriaosylceramide <=> Globoside. H2O + Globoside <=> N-Acetyl-D-galactosamine + Globotriaosylceramide (R05963, EC 3.2.1.52). Catalysed by hexosaminidase: FO014_04180, FO014_07715.
GM3 <=> GM2. GM2 + H2O <=> GM3 + N-Acetyl-D-galactosamine (R06004, EC 3.2.1.52). Catalysed by hexosaminidase: FO014_04180, FO014_07715.
5-Dehydro-4-deoxy-D-glucuronate <=> (4S)-4,6-Dihydroxy-2,5-dioxohexanoate (R04383, EC 5.3.1.17). Catalysed by 4-deoxy-L-threo-5-hexosulose-uronate ketol-isomerase: kduI (FO014_23735).
4-Deoxy-L-threo-hex-4-enopyranuronate <=> 5-Dehydro-4-deoxy-D-glucuronate (R13196, EC 4.2.99.25). Catalysed by unsaturated pyranuronate lyase: FO014_20270.
CDP-diacylglycerol <=> Phosphatidylglycerophosphate. CDP-diacylglycerol + sn-Glycerol 3-phosphate <=> CMP + Phosphatidylglycerophosphate (R01801, EC 2.7.8.5). Catalysed by CDP-diacylglycerol---glycerol-3-phosphate 3-phosphatidyltransferase: pgsA (FO014_01415).
Phosphatidylglycerophosphate <=> Phosphatidylglycerol. Phosphatidylglycerophosphate + H2O <=> Phosphatidylglycerol + Orthophosphate (R02029, EC 3.1.3.27). Catalysed by phosphatidylglycerophosphatase A: pgpA (FO014_04945); phosphatidylglycerophosphatase B: pgpB (FO014_21195).
Cardiolipin <=> Phosphatidylglycerol. 2 Phosphatidylglycerol <=> Cardiolipin + Glycerol (R07390, EC 2.7.8.-). Catalysed by cardiolipin synthase A/B: cls (FO014_21015).
D-Glucose 6-phosphate <=> D-Glucose. ATP + D-Glucose <=> ADP + D-Glucose 6-phosphate (R00299, EC 2.7.1.2). Catalysed by glucokinase: FO014_17395.
D-Glucose 6-phosphate <=> D-Fructose 6-phosphate (R00771, EC 5.3.1.9). Catalysed by glucose-6-phosphate isomerase: FO014_11980.
Lactosylceramide <=> Glucosylceramide. Lactosylceramide + H2O <=> Glucosylceramide + D-Galactose (R03355, EC 3.2.1.23). Catalysed by beta-galactosidase: FO014_05260.
Lactosylceramide sulfate <=> Gangliotriaosylceramide-II3 sulfate. Gangliotriaosylceramide-II3 sulfate + H2O <=> Lactosylceramide sulfate + N-Acetyl-D-galactosamine (R12963, EC 3.2.1.52). Catalysed by hexosaminidase: FO014_04180, FO014_07715.
Glutathione <=> Cys-Gly. Glutathione + H2O <=> Cys-Gly + L-Glutamate (R00494, EC 3.4.19.13). Catalysed by gamma-glutamyltranspeptidase / glutathione hydrolase: ggt (FO014_05020), ggt (FO014_22185).
Cys-Gly <=> Glycine + L-Cysteine. Cys-Gly + H2O <=> L-Cysteine + Glycine (R00899, EC 3.4.11.1, 3.4.11.2, 3.4.11.23, 3.4.13.-). Catalysed by leucyl aminopeptidase: pepA (FO014_07660); aminopeptidase N: pepN (FO014_01900); dipeptidase D: pepD (FO014_05360); PepB aminopeptidase: pepB (FO014_16390).
Glutathione <=> (5-L-Glutamyl)-L-amino acid. Glutathione + L-Amino acid <=> Cys-Gly + (5-L-Glutamyl)-L-amino acid (R01262, EC 2.3.2.2). Catalysed by gamma-glutamyltranspeptidase / glutathione hydrolase: ggt.
Glutathione <=> R-S-Glutathione. RX + Glutathione <=> Halide + R-S-Glutathione (R03522, EC 2.5.1.18). Catalysed by glutathione S-transferase: FO014_02385, FO014_04750, FO014_12225, FO014_12865, FO014_15245, gstA (FO014_23065).
R-S-Glutathione <=> R-S-Cysteinylglycine. R-S-Glutathione + H2O <=> R-S-Cysteinylglycine + L-Glutamate (R03916, EC 2.3.2.2). Catalysed by gamma-glutamyltranspeptidase / glutathione hydrolase: ggt.
R-S-Cysteinylglycine <=> S-Substituted L-cysteine. R-S-Cysteinylglycine + H2O <=> S-Substituted L-cysteine + Glycine (R04951, EC 3.4.11.1, 3.4.11.2, 3.4.11.23, 3.4.13.-). Catalysed by leucyl aminopeptidase: pepA; aminopeptidase N: pepN; dipeptidase D: pepD; PepB aminopeptidase: pepB.
Glutathione disulfide <=> Glutathione. 2 Glutathione + NADP+ <=> Glutathione disulfide + NADPH + H+ (R00115, EC 1.8.1.7). Catalysed by glutathione reductase (NADPH): gorA (FO014_11030).
Glutathione <=> 5-Oxoproline + Cys-Gly. Glutathione <=> Cys-Gly + 5-Oxoproline (R11861, EC 4.3.2.7). Catalysed by glutathione-specific gamma-glutamylcyclotransferase: FO014_01550.
Glutathione disulfide <=> Glutathione. Hydrogen peroxide + 2 Glutathione <=> Glutathione disulfide + 2 H2O (R00274, EC 1.11.1.9). Catalysed by glutathione peroxidase: FO014_23505, FO014_23600.
Glutathione disulfide <=> Glutathione. 2 Glutathione + ROOH <=> Glutathione disulfide + H2O + ROH (R12578, EC 1.11.1.27). Catalysed by glutathione-dependent peroxiredoxin: FO014_10805.
L-Fucono-1,5-lactone <=> L-Fuconate. L-Fucono-1,5-lactone + H2O <=> L-Fuconate (R10689, EC 3.1.1.120). Catalysed by L-fucono-1,5-lactonase: FO014_06995.
Nitroalkane <=> Nitrite. Ethylnitronate + Oxygen + Reduced FMN <=> Acetaldehyde + Nitrite + FMN + H2O (R00025, EC 1.13.12.16). Catalysed by nitronate monooxygenase: FO014_02995.
Pyridoxal <=> Pyridoxal phosphate. Pyridoxal phosphate + H2O <=> Pyridoxal + Orthophosphate (R00173, EC 3.1.3.74). Catalysed by pyridoxal phosphatase: FO014_03825; sugar-phosphatase / pyridoxal phosphatase: yigL.
4-Carboxy-4-hydroxy-2-oxoadipate <=> Oxaloacetate. 4-Carboxy-4-hydroxy-2-oxoadipate <=> Oxaloacetate + Pyruvate (R00350, EC 4.1.3.17). Catalysed by 4-hydroxy-4-methyl-2-oxoglutarate aldolase: ligK.
4-Hydroxy-2-oxoglutarate <=> Glyoxylate. 4-Hydroxy-2-oxoglutarate <=> Pyruvate + Glyoxylate (R00470, EC 4.1.3.42). Catalysed by 2-dehydro-3-deoxyphosphogluconate aldolase / (4S)-4-hydroxy-2-oxoglutarate aldolase: FO014_11925, FO014_20640.
L-Asparagine <=> L-Aspartate. ATP + L-Aspartate + Ammonia <=> AMP + Diphosphate + L-Asparagine (R00483, EC 6.3.1.1). Catalysed by aspartate--ammonia ligase: asnA (FO014_10145).
L-Asparagine <=> L-Aspartate. L-Asparagine + H2O <=> L-Aspartate + Ammonia (R00485, EC 3.5.1.1). Catalysed by L-asparaginase: ansB (FO014_02055), ansA (FO014_20850); L-asparaginase / beta-aspartyl-peptidase: FO014_02735.
L-Asparagine <=> L-Aspartate. ATP + L-Aspartate + L-Glutamine + H2O <=> AMP + Diphosphate + L-Asparagine + L-Glutamate (R00578, EC 6.3.5.4). Catalysed by asparagine synthase (glutamine-hydrolysing): FO014_04225.
ITP <=> IDP. ITP + H2O <=> IDP + Orthophosphate (R00719, EC 3.6.1.73). Catalysed by inosine/xanthosine triphosphatase: yjjX (FO014_06805).
ITP <=> IMP. ITP + H2O <=> IMP + Diphosphate (R00720, EC 3.6.1.66). Catalysed by XTP/dITP diphosphohydrolase: FO014_14465; nucleoside triphosphate diphosphatase: mazG.
ITP <=> IDP. ATP + IDP <=> ADP + ITP (R00722, EC 2.7.4.6). Catalysed by nucleoside-diphosphate kinase: FO014_16400.
Ethanol <=> Acetaldehyde. Ethanol + NADP+ <=> Acetaldehyde + NADPH + H+ (R00746, EC 1.1.1.2). Catalysed by alcohol dehydrogenase (NADP+): FO014_12160, FO014_21955.
Ethanol <=> Acetaldehyde. Ethanol + NAD+ <=> Acetaldehyde + NADH + H+ (R00754, EC 1.1.1.1). Catalysed by S-(hydroxymethyl)glutathione dehydrogenase / alcohol dehydrogenase: FO014_02705; acetaldehyde dehydrogenase / alcohol dehydrogenase: adhE; alcohol dehydrogenase, propanol-preferring: adhP; alcohol dehydrogenase: yiaY; alcohol / (R,R)-butanediol / aldehyde dehydrogenase: FO014_01740.
D-Ribose <=> D-Ribose 5-phosphate. ATP + D-Ribose <=> ADP + D-Ribose 5-phosphate (R01051, EC 2.7.1.15). Catalysed by ribokinase: rbsK (FO014_10185).
ADP-ribose <=> D-Ribose 5-phosphate. ADP-ribose + H2O <=> AMP + D-Ribose 5-phosphate (R01054, EC 3.6.1.13, 3.6.1.-). Catalysed by ADP-ribose diphosphatase: FO014_13030; ADP compounds hydrolase: nudE (FO014_11335).
Histamine <=> L-Histidine. L-Histidine <=> Histamine + CO2 (R01167, EC 4.1.1.22). Catalysed by histidine decarboxylase: FO014_08885.
Butanal <=> Butanoyl-CoA. Butanal + CoA + NAD+ <=> Butanoyl-CoA + NADH + H+ (R01172, EC 1.2.1.10). Catalysed by acetaldehyde dehydrogenase (acetylating): FO014_07600; acetaldehyde dehydrogenase / alcohol dehydrogenase: adhE.
2-Oxosuccinamate <=> Oxaloacetate. 2-Oxosuccinamate + H2O <=> Oxaloacetate + Ammonia (R00348, EC 3.5.1.3). Catalysed by omega-amidase: FO014_05465.
Phenyllactate <=> Phenylpyruvate. Phenyllactate + NAD+ <=> Phenylpyruvate + NADH + H+ (R01370, EC 1.1.1.237). Catalysed by hydroxycarboxylate dehydrogenase B: FO014_00575.
Phenyllactate <=> Phenylpyruvate. Phenyllactate + NADP+ <=> Phenylpyruvate + NADPH + H+ (R01371, EC 1.1.1.237). Catalysed by hydroxycarboxylate dehydrogenase B: FO014_00575.
Acyl-[acyl-carrier protein] <=> trans-2,3-Dehydroacyl-[acyl-carrier protein]. Acyl-[acyl-carrier protein] + NADP+ <=> trans-2,3-Dehydroacyl-[acyl-carrier protein] + NADPH + H+ (R01404, EC 1.3.1.104). Catalysed by enoyl-[acyl-carrier protein] reductase III: FO014_22215.
5-Methylcytosine <=> Thymine. 5-Methylcytosine + H2O <=> Thymine + Ammonia (R01411, EC 3.5.4.1). Catalysed by cytosine/creatinine deaminase: FO014_11425.
1,4-beta-D-Xylan <=> D-Xylose. D-Xylose + 1,4-beta-D-Xylan <=> 1,4-beta-D-Xylan + H2O (R01433, EC 3.2.1.37). Catalysed by xylan 1,4-beta-xylosidase: FO014_16510.
D-Xylonate <=> 2-Dehydro-3-deoxy-D-xylonate. D-Xylonate <=> 2-Dehydro-3-deoxy-D-xylonate + H2O (R02429, EC 4.2.1.82). Catalysed by xylonate dehydratase: FO014_13660.
D-Xylose <=> D-Xylulose (R01432, EC 5.3.1.5). Catalysed by xylose isomerase: xylA.
Cob(I)alamin <=> Cobamide coenzyme. ATP + Cob(I)alamin <=> Triphosphate + Cobamide coenzyme (R01492, EC 2.5.1.17). Catalysed by cob(I)alamin adenosyltransferase: cobO.
Deoxycytidine <=> dCMP. dCMP + H2O <=> Deoxycytidine + Orthophosphate (R01664, EC 3.1.3.5, 3.1.3.89). Catalysed by 5'-nucleotidase: FO014_04220; 5'/3'-nucleotidase: surE; 5'-nucleotidase: FO014_00480; 5'-deoxynucleotidase: FO014_17835; 5'-nucleotidase / UDP-sugar diphosphatase: FO014_04570.
Pyridoxal <=> Pyridoxamine. Pyridoxamine + H2O + Oxygen <=> Pyridoxal + Ammonia + Hydrogen peroxide (R01710, EC 1.4.3.5). Catalysed by pyridoxamine 5'-phosphate oxidase: pdxH.
Pyridoxal <=> Pyridoxine. Pyridoxine + Oxygen <=> Pyridoxal + Hydrogen peroxide (R01711, EC 1.4.3.5). Catalysed by pyridoxamine 5'-phosphate oxidase: pdxH.
(R)-S-Lactoylglutathione <=> (R)-Lactate. (R)-S-Lactoylglutathione + H2O <=> Glutathione + (R)-Lactate (R01736, EC 3.1.2.6). Catalysed by hydroxyacylglutathione hydrolase: FO014_01935, gloB (FO014_05545).
2-Keto-D-gluconic acid <=> D-Gluconic acid. D-Gluconic acid + NADP+ <=> 2-Keto-D-gluconic acid + NADPH + H+ (R01739, EC 1.1.1.215). Catalysed by glyoxylate/hydroxypyruvate/2-ketogluconate reductase: ghrB.
2-Keto-D-gluconic acid <=> D-Gluconic acid. D-Gluconic acid + FAD <=> 2-Keto-D-gluconic acid + FADH2 (R01741, EC 1.1.99.3). Catalysed by gluconate 2-dehydrogenase alpha chain: FO014_03120, FO014_12130, FO014_23670; gluconate 2-dehydrogenase gamma chain: FO014_03125, FO014_12135, FO014_23675; gluconate 2-dehydrogenase (acceptor) , cytochrome c subunit: FO014_20345, FO014_23665.
O-Acetyl-L-homoserine <=> L-Homoserine. Acetyl-CoA + L-Homoserine <=> CoA + O-Acetyl-L-homoserine (R01776, EC 2.3.1.31). Catalysed by homoserine O-succinyltransferase/O-acetyltransferase: metA.
Quinate <=> 3-Dehydroquinate. Quinate + PQQ <=> PQQH2 + 3-Dehydroquinate (R01873, EC 1.1.5.8). Catalysed by quinate dehydrogenase (quinone): FO014_02060, FO014_22060.
O-Acetyl-L-homoserine <=> L-Homocysteine. O-Acetyl-L-homoserine + Thiosulfate + Thioredoxin + H+ <=> L-Homocysteine + Sulfite + Thioredoxin disulfide + Acetate (R02026). Catalysed by cystathionine gamma-synthase: metB.
Mannitol <=> D-Mannitol 1-phosphate. D-Mannitol 1-phosphate + H2O <=> Mannitol + Orthophosphate (R02167, EC 3.1.3.22). Catalysed by mannitol-1-/sugar-/sorbitol-6-phosphatase: FO014_17825; mannitol-1-/sugar-/sorbitol-6-/2-deoxyglucose-6-phosphatase: hxpB (FO014_23730).
D-Mannitol 1-phosphate <=> D-Fructose 6-phosphate. D-Mannitol 1-phosphate + NAD+ <=> D-Fructose 6-phosphate + NADH + H+ (R00758, EC 1.1.1.17). Catalysed by mannitol-1-phosphate 5-dehydrogenase: FO014_09795.
Arachidonate <=> Phosphatidylcholine. Phosphatidylcholine + H2O <=> 1-Acyl-sn-glycero-3-phosphocholine + Arachidonate (R01317, EC 3.1.1.4). Catalysed by phospholipase A1/A2: pldA.
Nicotinamide-beta-riboside <=> Nicotinamide. Nicotinamide-beta-riboside + Orthophosphate <=> Nicotinamide + alpha-D-Ribose 1-phosphate (R02294, EC 2.4.2.1). Catalysed by purine-nucleoside phosphorylase: deoD.
Nicotinamide-beta-riboside <=> Nicotinamide D-ribonucleotide. Nicotinamide D-ribonucleotide + H2O <=> Nicotinamide-beta-riboside + Orthophosphate (R02323, EC 3.1.3.5). Catalysed by 5'-nucleotidase: FO014_04220; 5'/3'-nucleotidase: surE; 5'-nucleotidase / UDP-sugar diphosphatase: FO014_04570.
Nicotinamide D-ribonucleotide <=> NAD+. NAD+ + H2O <=> AMP + Nicotinamide D-ribonucleotide (R00103, EC 3.6.1.22, 3.6.1.9). Catalysed by NAD+ diphosphatase: nudC; nucleoside triphosphate diphosphatase: mazG.
Nicotinamide D-ribonucleotide <=> NAD+. ATP + Nicotinamide D-ribonucleotide <=> Diphosphate + NAD+ (R00137, EC 2.7.7.1, 2.7.7.18). Catalysed by nicotinate-nucleotide adenylyltransferase: nadD; HTH-type transcriptional regulator, transcriptional repressor of NAD biosynthesis genes: nadR.
Nicotinamide D-ribonucleotide <=> Nicotinamide. Nicotinamide D-ribonucleotide + Diphosphate <=> Nicotinamide + 5-Phospho-alpha-D-ribose 1-diphosphate (R01271, EC 2.4.2.12). Catalysed by nicotinamide phosphoribosyltransferase: FO014_11570.
Nicotinamide D-ribonucleotide <=> Nicotinate D-ribonucleotide. Nicotinamide D-ribonucleotide + H2O <=> Nicotinate D-ribonucleotide + Ammonia (R02322, EC 3.5.1.42). Catalysed by nicotinamide-nucleotide amidase: pncC (FO014_05885).
Nicotinamide-beta-riboside <=> Nicotinamide D-ribonucleotide. ATP + Nicotinamide-beta-riboside <=> ADP + Nicotinamide D-ribonucleotide (R02324, EC 2.7.1.22). Catalysed by HTH-type transcriptional regulator, transcriptional repressor of NAD biosynthesis genes: nadR.
2,4-Diketo-3-deoxy-L-fuconate <=> (S)-Lactate. 2,4-Diketo-3-deoxy-L-fuconate + H2O <=> (S)-Lactate + Pyruvate (R10691, EC 3.7.1.26). Catalysed by 2,4-didehydro-3-deoxy-L-rhamnonate hydrolase: FO014_07005.
Deoxycytidine <=> Deoxyuridine. Deoxycytidine + H2O <=> Deoxyuridine + Ammonia (R02485, EC 3.5.4.5). Catalysed by cytidine deaminase: cdd.
Deoxyuridine <=> dUMP. ATP + Deoxyuridine <=> ADP + dUMP (R02099, EC 2.7.1.21). Catalysed by thymidine kinase: FO014_20960.
Deoxyuridine <=> dUMP. dUMP + H2O <=> Deoxyuridine + Orthophosphate (R02102, EC 3.1.3.5, 3.1.3.89). Catalysed by 5'-nucleotidase: FO014_04220; 5'/3'-nucleotidase: surE; 5'-nucleotidase: FO014_00480; 5'-deoxynucleotidase: FO014_17835; 5'-nucleotidase / UDP-sugar diphosphatase: FO014_04570.
Deoxyuridine <=> Uracil. Deoxyuridine + Orthophosphate <=> Uracil + 2-Deoxy-D-ribose 1-phosphate (R02484, EC 2.4.2.3, 2.4.2.4, 2.4.2.1). Catalysed by uridine phosphorylase: FO014_05140, FO014_08800; thymidine phosphorylase: deoA; purine-nucleoside phosphorylase: deoD.
(R)-Lactaldehyde <=> Methylglyoxal. (R)-Lactaldehyde + NAD+ <=> Methylglyoxal + NADH + H+ (R02527, EC 1.1.1.79). Catalysed by glyoxylate/hydroxypyruvate reductase: ghrA.
(R)-S-Lactoylglutathione <=> Methylglyoxal. (R)-S-Lactoylglutathione <=> Glutathione + Methylglyoxal (R02530, EC 4.4.1.5). Catalysed by lactoylglutathione lyase: gloA (FO014_22945), gloA (FO014_23165).
Mannitol <=> D-Mannitol 1-phosphate. Protein N(pi)-phospho-L-histidine + Mannitol <=> Protein histidine + D-Mannitol 1-phosphate (R02704, EC 2.7.1.197). Catalysed by mannitol PTS system EIICBA or EIICB component: FO014_09800.
beta-D-Fructose 6-phosphate <=> alpha-D-Glucose 6-phosphate. alpha-D-Glucose 6-phosphate <=> beta-D-Fructose 6-phosphate (R02740, EC 5.3.1.9). Catalysed by glucose-6-phosphate isomerase: FO014_11980.

This pathway is Metabolic pathways - Serratia rhizosphaerae.
KEGG pathway srhz01100
